AAA278I18_SEED_model (celawson87/reverseEcology): Fructose and mannose metabolism
Organism: an organism or community that the file does not name
4 reactions and 5 genes.
The model file names no subsystems; reactions are grouped by the subsystem or pathway that their identifiers have in BiGG, VMH, KEGG or MetaCyc, so a group may be only a fragment of its pathway.

reaction | equation | compartment | EC | gene rule | PMID
GDP-L-fucose:NADP+ 4-oxidoreductase (3,5-epimerizing) | NADP + GDP-L-fucose ⇌ H+ + GDP-4-dehydro-D-rhamnose + NADPH | cytosol_0 | 1.1.1.271 | kb|g.261710.CDS.753 | -
D-Fructose 1-phosphate D-glyceraldehyde-3-phosphate-lyase | D-fructose-1-phosphate ⇌ D-Glyceraldehyde + Glycerone-phosphate | cytosol_0 | 4.1.2.13 | kb|g.261710.CDS.737 | -
GDPmannose 4,6-hydro-lyase | GDP-mannose → H2O + GDP-4-dehydro-D-rhamnose | cytosol_0 | 4.2.1.47 | kb|g.261710.CDS.751 | -
D-Mannose 6-phosphate 1,6-phosphomutase | D-mannose-6-phosphate ⇌ D-Mannose1-phosphate | cytosol_0 | 5.4.2.8 | kb|g.261710.CDS.495 or kb|g.261710.CDS.845 | -